Toluene degradation in Olsenella uli (strain ATCC 49627 / DSM 7084 / CIP 109912 / JCM 12494 / VPI D76D-27C)
Subsystem of Path2Models BMID000000140596, a genome-scale metabolic model of Olsenella uli (strain ATCC 49627 / DSM 7084 / CIP 109912 / JCM 12494 / VPI D76D-27C). It holds 1 reaction and 1 gene.
The model assigns no subsystems; reactions are grouped by the KEGG pathway of their KEGG reaction, so a group may be only a fragment of its pathway. Arrows are two-way because the pipeline did not curate directions.

reaction | equation | compartment | EC | gene rule | PMID
MNXR16220_i: R05599 | H2O + (E)-2-benzylidenesuccinyl-CoA(5-) ⇌ 2-carboxymethyl-3-hydroxyphenylpropionyl-CoA | intracellular | 4.2.1.- | MetaCyc_GHMD_187_MONOMER | -